Biosynthesis of nucleotide sugars - Desulfurella acetivorans
KEGG pathway dav01250
Organism: Desulfurella acetivorans (Prokaryotes > Bacteria > Campylobacterota > Desulfurella)
Projected from a reference pathway through KEGG orthologs, so not all of it need apply to this organism.
Class: Pathway map

## UDP-MurNAc biosynthesis, Fru-6P => UDP-MurNAc (module M00995, complete in this genome)
1) D-Fructose 6-phosphate => D-Glucosamine 6-phosphate. L-Glutamine + D-Fructose 6-phosphate <=> L-Glutamate + D-Glucosamine 6-phosphate (R00768, EC 2.6.1.16). Catalysed by glutamine---fructose-6-phosphate transaminase (isomerizing): DESACE_04980.
2) D-Glucosamine 6-phosphate => alpha-D-Glucosamine 1-phosphate. alpha-D-Glucosamine 1-phosphate <=> D-Glucosamine 6-phosphate (R02060, EC 5.4.2.10). Catalysed by phosphoglucosamine mutase: glmM (DESACE_07705).
3) alpha-D-Glucosamine 1-phosphate => N-Acetyl-alpha-D-glucosamine 1-phosphate. Acetyl-CoA + alpha-D-Glucosamine 1-phosphate <=> CoA + N-Acetyl-alpha-D-glucosamine 1-phosphate (R05332, EC 2.3.1.157). Catalysed by bifunctional UDP-N-acetylglucosamine pyrophosphorylase / glucosamine-1-phosphate N-acetyltransferase: glmU (DESACE_04985).
4) N-Acetyl-alpha-D-glucosamine 1-phosphate => UDP-N-acetyl-alpha-D-glucosamine. UTP + N-Acetyl-alpha-D-glucosamine 1-phosphate <=> Diphosphate + UDP-N-acetyl-alpha-D-glucosamine (R00416, EC 2.7.7.23). Catalysed by bifunctional UDP-N-acetylglucosamine pyrophosphorylase / glucosamine-1-phosphate N-acetyltransferase: glmU.
5) UDP-N-acetyl-alpha-D-glucosamine => UDP-N-acetyl-3-(1-carboxyvinyl)-D-glucosamine. Phosphoenolpyruvate + UDP-N-acetyl-alpha-D-glucosamine <=> UDP-N-acetyl-3-(1-carboxyvinyl)-D-glucosamine + Orthophosphate (R00660, EC 2.5.1.7). Catalysed by UDP-N-acetylglucosamine 1-carboxyvinyltransferase: DESACE_00420.
6) UDP-N-acetyl-3-(1-carboxyvinyl)-D-glucosamine => UDP-N-acetylmuramate. UDP-N-acetylmuramate + NAD+ <=> UDP-N-acetyl-3-(1-carboxyvinyl)-D-glucosamine + NADH + H+ (R03191, EC 1.3.1.98). Catalysed by UDP-N-acetylmuramate dehydrogenase: DESACE_03240. Alternatively: UDP-N-acetylmuramate + NADP+ <=> UDP-N-acetyl-3-(1-carboxyvinyl)-D-glucosamine + NADPH + H+ (R03192, EC 1.3.1.98). Catalysed by UDP-N-acetylmuramate dehydrogenase: DESACE_03240.

## ADP-LDmanHep biosynthesis, sedoheptulose-7P => ADP-LDmanHep (module M00064, complete in this genome)
1) Sedoheptulose 7-phosphate <=> D-glycero-beta-D-manno-Heptose 7-phosphate (R05645, EC 5.3.1.28). Catalysed by D-sedoheptulose 7-phosphate isomerase: DESACE_05690.
2) D-glycero-beta-D-manno-Heptose 7-phosphate => D-glycero-beta-D-manno-Heptose 1,7-bisphosphate. ATP + D-glycero-beta-D-manno-Heptose 7-phosphate <=> ADP + D-glycero-beta-D-manno-Heptose 1,7-bisphosphate (R05646, EC 2.7.1.167). Catalysed by D-glycero-beta-D-manno-heptose-7-phosphate kinase: DESACE_06065.
3) D-glycero-beta-D-manno-Heptose 1,7-bisphosphate => D-glycero-beta-D-manno-Heptose 1-phosphate. D-glycero-beta-D-manno-Heptose 1,7-bisphosphate + H2O <=> D-glycero-beta-D-manno-Heptose 1-phosphate + Orthophosphate (R05647, EC 3.1.3.82). Catalysed by D-glycero-D-manno-heptose 1,7-bisphosphate phosphatase: DESACE_08415.
4) D-glycero-beta-D-manno-Heptose 1-phosphate => ADP-D-glycero-beta-D-manno-heptose. ATP + D-glycero-beta-D-manno-Heptose 1-phosphate <=> Diphosphate + ADP-D-glycero-beta-D-manno-heptose (R05644, EC 2.7.7.70). Catalysed by D-glycero-beta-D-manno-heptose 1-phosphate adenylyltransferase: DESACE_05695.
5) ADP-D-glycero-beta-D-manno-heptose <=> ADP-L-glycero-beta-D-manno-heptose (R05176, EC 5.1.3.20). Catalysed by ADP-L-glycero-D-manno-heptose 6-epimerase: DESACE_08340.

## CMP-KDO biosynthesis, ribulose-5P => CMP-KDO (module M00063, complete in this genome)
1) D-Ribulose 5-phosphate => D-Arabinose 5-phosphate. D-Arabinose 5-phosphate <=> D-Ribulose 5-phosphate (R01530, EC 5.3.1.13). Catalysed by arabinose-5-phosphate isomerase: DESACE_01600.
2) D-Arabinose 5-phosphate => 3-Deoxy-D-manno-octulosonate 8-phosphate. 3-Deoxy-D-manno-octulosonate 8-phosphate + Orthophosphate <=> Phosphoenolpyruvate + D-Arabinose 5-phosphate + H2O (R03254, EC 2.5.1.55). Catalysed by 2-dehydro-3-deoxyphosphooctonate aldolase (KDO 8-P synthase): DESACE_08230.
3) 3-Deoxy-D-manno-octulosonate 8-phosphate => 3-Deoxy-D-manno-octulosonate. 3-Deoxy-D-manno-octulosonate 8-phosphate + H2O <=> 3-Deoxy-D-manno-octulosonate + Orthophosphate (R03350, EC 3.1.3.45). Catalysed by 3-deoxy-D-manno-octulosonate 8-phosphate phosphatase (KDO 8-P phosphatase): DESACE_01595.
4) 3-Deoxy-D-manno-octulosonate => CMP-3-deoxy-D-manno-octulosonate. CTP + 3-Deoxy-D-manno-octulosonate <=> Diphosphate + CMP-3-deoxy-D-manno-octulosonate (R03351, EC 2.7.7.38). Catalysed by 3-deoxy-manno-octulosonate cytidylyltransferase (CMP-KDO synthetase): DESACE_06070.

## dTDP-L-Rha biosynthesis, Glc-1P => dTDP-L-Rha (module M00793, complete in this genome)
1) D-Glucose 1-phosphate => dTDP-glucose. dTTP + D-Glucose 1-phosphate <=> Diphosphate + dTDP-glucose (R02328, EC 2.7.7.24). Catalysed by glucose-1-phosphate thymidylyltransferase: DESACE_01725.
2) dTDP-glucose => dTDP-4-oxo-6-deoxy-D-glucose. dTDP-glucose <=> dTDP-4-oxo-6-deoxy-D-glucose + H2O (R06513, EC 4.2.1.46). Catalysed by dTDP-glucose 4,6-dehydratase: DESACE_01730.
3) dTDP-4-oxo-6-deoxy-D-glucose <=> dTDP-4-dehydro-beta-L-rhamnose (R06514, EC 5.1.3.13). Catalysed by dTDP-4-dehydrorhamnose 3,5-epimerase: DESACE_05560.
4) dTDP-4-dehydro-beta-L-rhamnose => dTDP-L-rhamnose. dTDP-L-rhamnose + NADP+ <=> dTDP-4-dehydro-beta-L-rhamnose + NADPH + H+ (R02777, EC 1.1.1.133). Catalysed by dTDP-4-dehydrorhamnose reductase: DESACE_05555.

## UDP-Glc biosynthesis, Glc => UDP-Glc (module M00549, complete in this genome)
1) alpha-D-Glucose => alpha-D-Glucose 6-phosphate. ATP + alpha-D-Glucose <=> ADP + alpha-D-Glucose 6-phosphate (R01786, EC 2.7.1.2). Catalysed by glucokinase: DESACE_00425.
2) alpha-D-Glucose 6-phosphate => D-Glucose 1-phosphate. D-Glucose 1-phosphate <=> alpha-D-Glucose 6-phosphate (R00959, EC 5.4.2.2). Catalysed by phosphomannomutase / phosphoglucomutase: DESACE_08805.
3) D-Glucose 1-phosphate => UDP-glucose. UTP + D-Glucose 1-phosphate <=> Diphosphate + UDP-glucose (R00289, EC 2.7.7.9). Catalysed by UTP--glucose-1-phosphate uridylyltransferase: DESACE_02080.

## UDP-GlcA/GalA biosynthesis, UDP-Glc => UDP-GlcA => UDP-GalA (module M00999, complete in this genome)
1) UDP-glucose => UDP-glucuronate. UDP-glucose + H2O + 2 NAD+ <=> UDP-glucuronate + 2 NADH + 2 H+ (R00286, EC 1.1.1.22). Catalysed by UDPglucose 6-dehydrogenase: DESACE_05215.
2) UDP-glucuronate <=> UDP-D-galacturonate (R01385, EC 5.1.3.6). Catalysed by UDP-glucuronate 4-epimerase: DESACE_08645.

## GDP-D-Rha4N biosynthesis, Fru-6P => GDP-D-Rha4N (module M01006, partly present)
1) D-Fructose 6-phosphate <=> D-Mannose 6-phosphate. Reaction R00772. No gene is listed for this step.
2) D-Mannose 6-phosphate <=> D-Mannose 1-phosphate (R01818, EC 5.4.2.8). Catalysed by phosphomannomutase / phosphoglucomutase: DESACE_08805; mannose-1-phosphate guanylyltransferase / phosphomannomutase: DESACE_05345.
3) D-Mannose 1-phosphate => GDP-mannose. GTP + D-Mannose 1-phosphate <=> Diphosphate + GDP-mannose (R00885, EC 2.7.7.13). Catalysed by mannose-1-phosphate guanylyltransferase: DESACE_05125; mannose-1-phosphate guanylyltransferase / phosphomannomutase: DESACE_05345.
4) GDP-mannose => GDP-4-dehydro-6-deoxy-D-mannose. GDP-mannose <=> GDP-4-dehydro-6-deoxy-D-mannose + H2O (R00888, EC 4.2.1.47). Catalysed by GDPmannose 4,6-dehydratase: DESACE_00225.
5) GDP-4-dehydro-6-deoxy-D-mannose => GDP-4-amino-4,6-dideoxy-alpha-D-mannose. Reaction R10460. No gene is listed for this step.

## GDP-DDmanHep biosynthesis, sedoheptulose-7P => GDP-DDmanHep (module M01028, partly present)
1) Sedoheptulose 7-phosphate <=> D-glycero-alpha-D-manno-Heptose 7-phosphate (R09769, EC 5.3.1.28). Catalysed by D-sedoheptulose 7-phosphate isomerase: DESACE_05690.
2) D-glycero-alpha-D-manno-Heptose 7-phosphate => D-glycero-alpha-D-manno-Heptose 1,7-bisphosphate. Reaction R09770. No gene is listed for this step.
3) D-glycero-alpha-D-manno-Heptose 1,7-bisphosphate => D-glycero-alpha-D-manno-Heptose 1-phosphate. D-glycero-alpha-D-manno-Heptose 1,7-bisphosphate + H2O <=> D-glycero-alpha-D-manno-Heptose 1-phosphate + Orthophosphate (R09771, EC 3.1.3.83). Catalysed by D-glycero-D-manno-heptose 1,7-bisphosphate phosphatase: DESACE_08415.
4) D-glycero-alpha-D-manno-Heptose 1-phosphate => GDP-D-glycero-alpha-D-manno-heptose. Reaction R09772. No gene is listed for this step.

## UDP-GalNAcA biosynthesis, UDP-GlcNAc => UDP-GalNAcA (module M01036, partly present)
1) UDP-N-acetyl-alpha-D-glucosamine => UDP-N-acetyl-2-amino-2-deoxy-D-glucuronate. UDP-N-acetyl-alpha-D-glucosamine + 2 NAD+ + H2O <=> UDP-N-acetyl-2-amino-2-deoxy-D-glucuronate + 2 NADH + 2 H+ (R00421, EC 1.1.1.136). Catalysed by UDP-N-acetyl-D-glucosamine/UDP-N-acetyl-D-galactosamine dehydrogenase: DESACE_08650.
2) UDP-N-acetyl-2-amino-2-deoxy-D-glucuronate <=> UDP-N-acetyl-D-galactosaminuronic acid. Reaction R08706. No gene is listed for this step.
3) From the substrate of step 1: UDP-N-acetyl-alpha-D-glucosamine <=> UDP-N-acetyl-D-galactosamine. Reaction R00418. No gene is listed for this step.
4) UDP-N-acetyl-D-galactosamine => UDP-N-acetyl-D-galactosaminuronic acid. UDP-N-acetyl-D-galactosamine + 2 NAD+ + H2O <=> UDP-N-acetyl-D-galactosaminuronic acid + 2 NADH + 2 H+ (R06894, EC 1.1.1.-). Catalysed by UDP-N-acetyl-D-glucosamine/UDP-N-acetyl-D-galactosamine dehydrogenase: DESACE_08650.

## Further reactions
- UDP-N-acetyl-alpha-D-glucosamine => UDP-2-acetamido-2,6-dideoxy-beta-L-arabino-hexos-4-ulose. UDP-N-acetyl-alpha-D-glucosamine <=> UDP-2-acetamido-2,6-dideoxy-beta-L-arabino-hexos-4-ulose + H2O (R09697, EC 4.2.1.115). Catalysed by UDP-N-acetylglucosamine 4,6-dehydratase: DESACE_07740.
- UDP-2,4-bis(acetamido)-2,4,6-trideoxy-beta-L-altropyranose => 2,4-Bis(acetamido)-2,4,6-trideoxy-beta-L-altropyranose. UDP-2,4-bis(acetamido)-2,4,6-trideoxy-beta-L-altropyranose + H2O <=> 2,4-Bis(acetamido)-2,4,6-trideoxy-beta-L-altropyranose + UDP (R09834, EC 3.6.1.57). Catalysed by UDP-2,4-diacetamido-2,4,6-trideoxy-beta-L-altropyranose hydrolase: DESACE_04230.
- alpha-D-Galactose 1-phosphate => UDP-alpha-D-galactose. UDP-glucose + alpha-D-Galactose 1-phosphate <=> D-Glucose 1-phosphate + UDP-alpha-D-galactose (R00955, EC 2.7.7.12). Catalysed by UDPglucose--hexose-1-phosphate uridylyltransferase: DESACE_07940.
- UDP-N-acetyl-alpha-D-glucosamine <=> UDP-N-acetyl-D-mannosamine (R00420, EC 5.1.3.14). Catalysed by UDP-N-acetylglucosamine 2-epimerase (non-hydrolysing): DESACE_03365.
- UDP-glucose <=> UDP-alpha-D-galactose (R00291, EC 5.1.3.2). Catalysed by UDP-glucose 4-epimerase: DESACE_03190.
- alpha-D-Glucose 6-phosphate <=> D-Fructose 6-phosphate (R13199, EC 5.3.1.9). Catalysed by glucose-6-phosphate isomerase: DESACE_00145.

## Modules complete in this genome
- CMP-KDO biosynthesis, ribulose-5P => CMP-KDO (M00063)
- ADP-LDmanHep biosynthesis, sedoheptulose-7P => ADP-LDmanHep (M00064)
- UDP-Glc biosynthesis, Glc => UDP-Glc (M00549)
- dTDP-L-Rha biosynthesis, Glc-1P => dTDP-L-Rha (M00793)
- UDP-GlcNAc biosynthesis, prokaryotes, Fru-6P => UDP-GlcNAc (M00909)
- UDP-MurNAc biosynthesis, Fru-6P => UDP-MurNAc (M00995)
- UDP-GlcA/GalA biosynthesis, UDP-Glc => UDP-GlcA => UDP-GalA (M00999)
